SRR9206046.asm1 (Gibbons-Lab/2021_microbiome_course_data): Murein Recycling
Organism: an organism or community that the file does not name
17 reactions and 9 genes.
The model file names no subsystems; reactions are grouped by the subsystem or pathway that their identifiers have in BiGG, VMH, KEGG or MetaCyc, so a group may be only a fragment of its pathway.

reaction | equation | compartment | EC | gene rule | PMID
LALGP: L-alanyl-gamma-L-glutamate peptidase | L-alanine-L-glutamate + H2O -> L-Alanine + L-Glutamate | cytosol | 3.4.13.18 | k141_49_82 | -
MDDEP2pp: Murein D,D-endopeptidase (murein3px4p) (periplasm) | H2O + Two disacharide linked murein units, tripeptide crosslinked tetrapeptide (A2pm->D-ala) (middle of chain) -> Two linked disacharide tetrapeptide and tripeptide murein units (uncrosslinked, middle of chain) | periplasm | - | k141_35_63 | -
MLTGY2pp: Murein lytic transglycosylase (murein4p3p) (periplasm) | Two linked disacharide tetrapeptide and tripeptide murein units (uncrosslinked, middle of chain) -> N-Acetyl-D-glucosamine(anhydrous)N-Acetylmuramyl-tripeptide + N-Acetyl-D-glucosamine(anhydrous)N-Acetylmuramyl-tetrapeptide | periplasm | - | k141_40_9 | -
AGM3PApp: N-Acetyl-D-glucosamine(anhydrous)N-Acetylmuramyl-tripeptide amidase (periplasm) | N-Acetyl-D-glucosamine(anhydrous)N-Acetylmuramyl-tripeptide + H2O -> L-alanine-D-glutamate-meso-2,6-diaminoheptanedioate + N-Acetyl-D-glucosamine(anhydrous)N-Acetylmuramic acid | periplasm | - | k141_60_37 | -
AGM4PApp: N-Acetyl-D-glucosamine(anhydrous)N-Acetylmuramyl-tetrapeptide amidase (periplasm) | N-Acetyl-D-glucosamine(anhydrous)N-Acetylmuramyl-tetrapeptide + H2O -> L-alanine-D-glutamate-meso-2,6-diaminoheptanedioate-D-alanine + N-Acetyl-D-glucosamine(anhydrous)N-Acetylmuramic acid | periplasm | - | k141_60_37 | -
4PEPTabcpp: Tetrapeptide (LalaDgluMdapDala) transport via ABC system (periplasm) | L-alanine-D-glutamate-meso-2,6-diaminoheptanedioate-D-alanine [periplasm] + ATP [cytosol] + H2O [cytosol] -> L-alanine-D-glutamate-meso-2,6-diaminoheptanedioate-D-alanine [cytosol] + ADP [cytosol] + H+ [cytosol] + Phosphate [cytosol] | several | - | - | -
4PCP: Tetrapeptide L,D-carboxypeptidase | L-alanine-D-glutamate-meso-2,6-diaminoheptanedioate-D-alanine + H2O -> L-alanine-D-glutamate-meso-2,6-diaminoheptanedioate + D-Alanine | cytosol | - | k141_64_112 | -
UM3PL: UDP-N-acetylmuramate:L-alanyl-gamma-D-glutamyl-meso-diaminopimelate ligase | L-alanine-D-glutamate-meso-2,6-diaminoheptanedioate + ATP + UDP-N-acetylmuramate -> ADP + H+ + Phosphate + UDP-N-acetylmuramoyl-L-alanyl-D-gamma-glutamyl-meso-2,6-diaminopimelate | cytosol | - | k141_54_42 | -
UM4PL: UDP-N-acetylmuramate:L-alanyl-gamma-D-glutamyl-meso-diaminopimelate-D-alanine ligase | L-alanine-D-glutamate-meso-2,6-diaminoheptanedioate-D-alanine + ATP + UDP-N-acetylmuramate -> ADP + H+ + Phosphate + UDP-N-acetylmuramoyl-L-alanyl-D-gamma-glutamyl-meso-2,6-diaminopimelate-D-alanine | cytosol | - | k141_54_42 | -
UM4PCP: UDP-N-acetylmuramoyl-L-alanyl-D-gamma-glutamyl-meso-2,6-diaminopimelate-D-alanine L,D-carboxypeptidase | H2O + UDP-N-acetylmuramoyl-L-alanyl-D-gamma-glutamyl-meso-2,6-diaminopimelate-D-alanine -> D-Alanine + UDP-N-acetylmuramoyl-L-alanyl-D-gamma-glutamyl-meso-2,6-diaminopimelate | cytosol | - | k141_64_112 | -
MDDEP3pp: Murein D,D-endopeptidase (murein5px4p) (periplasm) | H2O + Two disacharide linked murein units, pentapeptide crosslinked tetrapeptide (A2pm->D-ala) (middle of chain) -> Two linked disacharide pentapeptide and tetrapeptide murein units (uncrosslinked, middle of chain) | periplasm | - | k141_35_63 | -
MDDEP4pp: Murein D,D-endopeptidase (murein4px4px4p) (periplasm) | H2O + Three disacharide linked murein units (tetrapeptide crosslinked tetrapeptide (A2pm->D-ala) & tetrapeptide corsslinked tetrapeptide (A2pm->D-ala)) (middle of chain) -> Three disacharide linked murein units (tetrapeptide crosslinked tetrapeptide (A2pm->D-ala), one uncrosslinked tetrapaptide) (middle of chain) | periplasm | - | k141_35_63 | -
MLTGY4pp: Murein lytic transglycosylase (murein4px4p4p) (periplasm) | Three disacharide linked murein units (tetrapeptide crosslinked tetrapeptide (A2pm->D-ala), one uncrosslinked tetrapaptide) (middle of chain) -> N-Acetyl-D-glucosamine(anhydrous)N-Acetylmuramyl-tetrapeptide + Two disacharide linked murein units, tetrapeptide corsslinked tetrapeptide (A2pm->D-ala) (middle of chain) | periplasm | - | k141_40_9 | -
MDDEP1pp: Murein D,D-endopeptidase (murein4px4p) (periplasm) | H2O + Two disacharide linked murein units, tetrapeptide corsslinked tetrapeptide (A2pm->D-ala) (middle of chain) -> Two linked disacharide tetrapeptide murein units (uncrosslinked, middle of chain) | periplasm | - | k141_35_63 | -
MLTGY1pp: Murein lytic transglycosylase (murein4p4p) (periplasm) | Two linked disacharide tetrapeptide murein units (uncrosslinked, middle of chain) -> 2 N-Acetyl-D-glucosamine(anhydrous)N-Acetylmuramyl-tetrapeptide | periplasm | - | k141_40_9 | -
MLDEP1pp: Murein L,D-endopeptidase (murein3px3p) (periplasm) | H2O + Two disacharide linked murein units, tripeptide crosslinked tripeptide (A2pm->A2pm) (middle of chain) -> Two linked disacharide tripeptide murein units (uncrosslinked, middle of chain) | periplasm | - | k141_32_47 or k141_45_75 or k141_48_165 | -
MLTGY3pp: Murein lytic transglycosylase (murein3p3p) (periplasm) | Two linked disacharide tripeptide murein units (uncrosslinked, middle of chain) -> 2 N-Acetyl-D-glucosamine(anhydrous)N-Acetylmuramyl-tripeptide | periplasm | - | k141_40_9 | -